Path2Models BMID000000140815: Citrate cycle (TCA cycle)
Organism: Haemophilus influenzae (strain 86-028NP)
23 reactions and 27 genes.
The model assigns no subsystems; reactions are grouped by the KEGG pathway of their KEGG reaction, so a group may be only a fragment of its pathway. Arrows are two-way because the pipeline did not curate directions.

1. oxalosuccinate carboxy-lyase (2-oxoglutarate-forming) (MNXR5404_i), EC 1.1.1.41, 1.1.1.42, 4.1.1.-
   H(+) + oxalatosuccinate(3-) <-> CO(2) + 2-oxoglutarate  (intracellular)

2. R00621 (MNXR59171_i), EC 1.2.4.2
   2 H(+) + 2-oxoglutarate + Thiamine diphosphate <-> CO(2) + 3-Carboxy-1-hydroxypropyl-ThPP  (intracellular)
   Genes: NTHI1964 or NTHI1935 or NTHI1963

3. R03316 (MNXR59473_i), EC 1.2.4.2
   [Dihydrolipoyllysine-residue succinyltransferase] S-succinyldihydrolipoyllysine + Thiamine diphosphate <-> 3-Carboxy-1-hydroxypropyl-ThPP + Enzyme N6-(lipoyl)lysine  (intracellular)
   Genes: NTHI1964 or NTHI1935 or NTHI1963

4. R03270 (MNXR59470_i), EC 1.2.4.1
   H(+) + [Dihydrolipoyllysine-residue acetyltransferase] S-acetyldihydrolipoyllysine + Thiamine diphosphate <-> 2-Hydroxyethyl-ThPP + Enzyme N6-(lipoyl)lysine  (intracellular)
   Genes: NTHI1933 or NTHI1934 or NTHI1935

5. pyruvate:thiamin diphosphate acetaldehydetransferase (decarboxylating) (MNXR59103_i), EC 1.2.4.1, 2.2.1.6, 4.1.1.1
   H(+) + H(+) + pyruvate + Thiamine diphosphate <-> CO(2) + 2-Hydroxyethyl-ThPP  (intracellular)
   Genes: NTHI1933 or NTHI0894 or NTHI1468 or NTHI1469 or NTHI1934 or NTHI1935 or MetaCyc_GJ89_1782_MONOMER

6. ATP:oxaloacetate carboxy-lyase (transphosphorylating;phosphoenolpyruvate-forming) (MNXR4383_i), EC 4.1.1.49
   CO(2) + ADP + phosphoenolpyruvate <-> ATP + oxaloacetate  (intracellular)
   Genes: NTHI0973 or NTHI1403 or MetaCyc_GJ89_931_MONOMER

7. (S)-malate:NAD+ oxidoreductase (MNXR3464_i), EC 1.1.1.299, 1.1.1.37, 1.1.1.38
   H(+) + NADH(2-) + oxaloacetate <-> NAD(+) + (S)-malate  (intracellular)
   Genes: NTHI1381 or MetaCyc_GJ89_1288_MONOMER

8. (S)-malate hydro-lyase (fumarate-forming) (MNXR2338_i), EC 4.2.1.2
   H2O + fumarate(2-) <-> (S)-malate  (intracellular)
   Genes: NTHI1749 or MetaCyc_GJ89_1626_MONOMER

9. enzyme N6-(dihydrolipoyl)lysine:NAD+ oxidoreductase (MNXR60456_i), EC 1.8.1.4
   H(+) + NADH(2-) + Enzyme N6-(lipoyl)lysine <-> dihydrolipoylprotein + NAD(+)  (intracellular)
   Genes: NTHI1935 or NTHI1963 or NTHI1964 or NTHI1933 or NTHI1934

10. acetyl-CoA:enzyme N6-(dihydrolipoyl)lysine S-acetyltransferase (MNXR15075_i), EC 2.3.1.12
   dihydrolipoylprotein + acetyl-CoA(4-) <-> CoA + [Dihydrolipoyllysine-residue acetyltransferase] S-acetyldihydrolipoyllysine  (intracellular)
   Genes: NTHI1934 or NTHI1933 or NTHI1935

11. succinyl-CoA:enzyme N6-(dihydrolipoyl)lysine S-succinyltransferase (MNXR15076_i), EC 2.3.1.61
   dihydrolipoylprotein + succinyl-CoA(5-) <-> CoA + [Dihydrolipoyllysine-residue succinyltransferase] S-succinyldihydrolipoyllysine  (intracellular)
   Genes: NTHI1963 or NTHI1935 or NTHI1964

12. GTP:oxaloacetate carboxy-lyase (adding GTP;phosphoenolpyruvate-forming) (MNXR55831_i), EC 4.1.1.32
   H(+) + oxaloacetate + GTP <-> CO(2) + GDP(2-) + phosphoenolpyruvate  (intracellular)
   Genes: NTHI0973 or NTHI1403

13. pyruvate:ferredoxin 2-oxidoreductase (CoA-acetylating) (MNXR56605_i), EC 1.2.7.-, 1.2.7.1
   H(+) + CO(2) + reduced ferredoxin + acetyl-CoA(4-) <-> CoA + oxidized ferredoxin + pyruvate  (intracellular)
   Genes: NTHI0269 or NTHI1933 or NTHI1934 or NTHI1935

14. 2-oxoglutarate:ferredoxin oxidoreductase (decarboxylating) (MNXR3972_i), EC 1.2.7.3
   2 H(+) + CO(2) + 2 reduced ferredoxin + succinyl-CoA(5-) <-> CoA + 2 oxidized ferredoxin + 2-oxoglutarate  (intracellular)
   Genes: NTHI1935 or NTHI1963 or NTHI1964

15. Pyruvate:carbon-dioxide ligase (ADP-forming) (MNXR4112_i), EC 6.4.1.1
   pyruvate + ATP + bicarbonate <-> H(+) + oxaloacetate + ADP + phosphate  (intracellular)
   Genes: MetaCyc_GJ89_1088_MONOMER

16. ITP:oxaloacetate carboxy-lyase (adding ITP; phosphoenolpyruvate-forming) (MNXR57656_i), EC 4.1.1.32, 4.1.1.49
   H(+) + CO(2) + phosphoenolpyruvate + IDP <-> ITP(3-) + oxaloacetate  (intracellular)
   Genes: NTHI0973 or NTHI1403

17. Succinate:CoA ligase (IDP-forming) (MNXR59181_i), EC 6.2.1.4
   H(+) + phosphate + IDP + succinyl-CoA(5-) <-> CoA + succinate(2-) + ITP(3-)  (intracellular)
   Genes: NTHI1367 or NTHI1368

18. Succinate:CoA ligase (ADP-forming) (MNXR4958_i), EC 6.2.1.4, 6.2.1.5
   ADP + phosphate + succinyl-CoA(5-) <-> CoA + succinate(2-) + ATP  (intracellular)
   Genes: NTHI1367 or NTHI1368

19. Succinate:CoA ligase (GDP-forming) (MNXR55927_i), EC 6.2.1.4
   H(+) + CoA + succinate(2-) + GTP <-> GDP(2-) + phosphate + succinyl-CoA(5-)  (intracellular)
   Genes: NTHI1367 or NTHI1368

20. Succinate:ubiquinone oxidoreductase (MNXR35686_i), EC 1.3.5.1
   succinate(2-) + Ubiquinone <-> Ubiquinol + fumarate(2-)  (intracellular)
   Genes: NTHI0998 or NTHI0999 or NTHI1000 or NTHI1002

21. acetyl-CoA:oxaloacetate C-acetyltransferase (thioester-hydrolysing) (MNXR1298_i), EC 2.3.3.1, 2.3.3.3, 4.1.3.7
   H2O + acetyl-CoA(4-) + oxaloacetate <-> H(+) + CoA + citrate  (intracellular)
   Genes: NTHI0029 or NTHI0030 or NTHI0031

22. acetyl-CoA:oxaloacetate C-acetyltransferase [(pro-S)-carboxymethyl-forming, ADP-phosphorylating] (MNXR389_i), EC 2.3.3.8, 4.1.3.6
   CoA + citrate + ATP <-> acetyl-CoA(4-) + oxaloacetate + ADP + phosphate  (intracellular)
   Genes: NTHI0029 or NTHI0030 or NTHI0031

23. citrate hydro-lyase (cis-aconitate-forming) (MNXR443_i), EC 4.2.1.3, 4.2.1.4
   H2O + cis-aconitate(3-) <-> citrate  (intracellular)